Path2Models BMID000000140374: Peptidoglycan biosynthesis
Organism: Pantoea ananatis (strain LMG 20103)
14 reactions and 11 genes.
The model assigns no subsystems; reactions are grouped by the KEGG pathway of their KEGG reaction, so a group may be only a fragment of its pathway. Arrows are two-way because the pipeline did not curate directions.

1. UDP-N-acetylmuramoyl-L-alanyl-D-glutamyl-meso-2,6-diaminoheptanedioate:D-alanyl-D-alanine ligase(ADP-forming), EC 6.3.2.10, 6.3.2.15
   H(+) + UDP-N-acetylmuramoyl-L-alanyl-D-glutamyl-6-carboxy-L-lysyl-D-alanyl-D-alanine + ADP + phosphate <-> UDP-N-acetylmuramoyl-L-alanyl-D-gamma-glutamyl-meso-2,6-diaminoheptanedioate(4-) + ATP + D-alanyl-D-alanine  (intracellular)
   Genes: PANA_0715
   KEGG R04617

2. D-alanine:D-alanine ligase (ADP-forming), EC 6.3.2.4
   H(+) + D-alanyl-D-alanine + ADP + phosphate <-> 2 D-alanine zwitterion + ATP  (intracellular)
   Genes: PANA_0721 or PANA_3442
   KEGG R01150

3. UDP-N-acetylmuramoyl-L-alanyl-D-glutamyl-L-lysine:alanyl-D-alanine ligase (ADP-forming), EC 6.3.2.10
   H(+) + ADP + UDP-N-acetyl-alpha-D-muramoyl-L-alanyl-gamma-D-glutamyl-L-lysyl-D-alanyl-D-alanine + phosphate <-> ATP + D-alanyl-D-alanine + UDP-N-acetylmuramoyl-L-alanyl-D-gamma-glutamyl-L-lysine(3-)  (intracellular)
   Genes: PANA_0715
   KEGG R04573

4. UDP-N-acetylmuramoyl-L-alanyl-D-glutamate:(L)-meso-2,6-diaminoheptanedioate gamma-ligase (ADP-forming), EC 6.3.2.13
   H(+) + UDP-N-acetylmuramoyl-L-alanyl-D-gamma-glutamyl-meso-2,6-diaminoheptanedioate(4-) + ADP + phosphate <-> ATP + meso-2,6-diaminopimelic acid dizwitterion + UDP-N-acetylmuramoyl-L-alanyl-D-glutamate(4-)  (intracellular)
   Genes: PANA_0714
   KEGG R02788

5. UDP-N-acetylmuramoyl-L-alanine:D-glutamate ligase(ADP-forming), EC 6.3.2.9
   H(+) + ADP + phosphate + UDP-N-acetylmuramoyl-L-alanyl-D-glutamate(4-) <-> UDP-N-acetylmuramoyl-L-alaninate(3-) + ATP + D-glutamate  (intracellular)
   Genes: PANA_0717
   KEGG R02783

6. UDP-N-acetylmuramate:L-alanine ligase (ADP-forming), EC 6.3.2.8
   H(+) + UDP-N-acetylmuramoyl-L-alaninate(3-) + ADP + phosphate <-> ATP + L-alanine zwitterion + UDP-N-acetyl-alpha-D-muramate  (intracellular)
   Genes: PANA_0720
   KEGG R03193

7. UDP-N-acetylmuramate:NADP+ oxidoreductase, EC 1.1.1.158
   H(+) + NADH(2-) + UDP-N-acetyl-3-O-(1-carboxylatovinyl)-alpha-D-glucosamine <-> UDP-N-acetyl-alpha-D-muramate + NAD(+)  (intracellular)
   Genes: PANA_0206
   KEGG R03191

8. UDP-N-acetylmuramate:NADP+ oxidoreductase, EC 1.1.1.158
   H(+) + UDP-N-acetyl-3-O-(1-carboxylatovinyl)-alpha-D-glucosamine + NADPH <-> NADP(+) + UDP-N-acetyl-alpha-D-muramate  (intracellular)
   Genes: PANA_0206
   KEGG R03192

9. undecaprenyl-diphosphate phosphohydrolase, EC 3.6.1.27
   H2O + Undecaprenyl diphosphate <-> H(+) + ditrans,octacis-undecaprenyl phosphate + phosphate  (intracellular)
   Genes: PANA_3384
   KEGG R05627

10. UDPMurAc(oyl-L-Ala-D-gamma-Glu-L-Lys-D-Ala-D-Ala):undecaprenyl-phosphate phospho-N-acetylmuramoyl-pentapeptide-transferase, EC 2.7.8.13
   undecaprenyldiphosphonato-N-acetylmuramoyl-L-alanyl-D-gamma-glutamyl-L-lysyl-D-alanyl-D-alanine + UMP(2-) <-> UDP-N-acetyl-alpha-D-muramoyl-L-alanyl-gamma-D-glutamyl-L-lysyl-D-alanyl-D-alanine + ditrans,octacis-undecaprenyl phosphate  (intracellular)
   Genes: PANA_0716
   KEGG R05629

11. UDP-N-acetylmuramoyl-L-alanyl-gamma-D-glutamyl-meso-2,6-diaminopimeloyl-D-alanyl-D-alanine:undecaprenyl-phosphate phospho-N-acetylmuramoyl-pentapeptide-transferase, EC 2.7.8.13
   UDP-N-acetylmuramoyl-L-alanyl-D-glutamyl-6-carboxy-L-lysyl-D-alanyl-D-alanine + ditrans,octacis-undecaprenyl phosphate <-> N-acetylmuramoyl-L-alanyl-D-glutamyl-meso-2,6-diaminopimelyl-D-alanyl-D-alanine-diphosphoundecaprenol + UMP(2-)  (intracellular)
   Genes: PANA_0716
   KEGG R05630

12. UDP-N-acetyl-D-glucosamine:undecaprenyl-diphospho-N-acetylmuramoyl-L-alanyl-gamma-D-glutamyl-meso-2,6-diaminopimeloyl-D-alanyl-D-alanine 4-beta-N-acetylglucosaminlytransferase, EC 2.4.1.227
   H(+) + N-acetylmuramoyl-L-alanyl-D-glutamyl-meso-2,6-diaminopimelyl-D-alanyl-D-alanine-diphosphoundecaprenyl-N-acetylglucosamine + UDP <-> N-acetylmuramoyl-L-alanyl-D-glutamyl-meso-2,6-diaminopimelyl-D-alanyl-D-alanine-diphosphoundecaprenol + UDP-N-acetyl-alpha-D-glucosamine(2-)  (intracellular)
   Genes: PANA_0719
   KEGG R05032, R06174

13. Phosphoenolpyruvate:UDP-N-acetyl-D-glucosamine 1-carboxyvinyl-transferase, EC 2.5.1.7
   UDP-N-acetyl-alpha-D-glucosamine(2-) + phosphoenolpyruvate <-> UDP-N-acetyl-3-O-(1-carboxylatovinyl)-alpha-D-glucosamine + phosphate  (intracellular)
   Genes: PANA_0438
   KEGG R00660

14. UDP-N-acetyl-D-glucosamine:N-acetyl-alpha-D-muramyl(oyl-L-Ala-gamma-D-Glu-L-Lys-D-Ala-D-Ala)-diphosphoundecaprenol 4-beta-N-acetylglucosaminlytransferase, EC 2.4.1.227
   H(+) + undecaprenyldiphosphonato-N-acetyl-(N-acetylglucosaminyl)muramoyl-L-alanyl-gamma-D-glutamyl-L-lysyl-D-alanyl-D-alanine + UDP <-> undecaprenyldiphosphonato-N-acetylmuramoyl-L-alanyl-D-gamma-glutamyl-L-lysyl-D-alanyl-D-alanine + UDP-N-acetyl-alpha-D-glucosamine(2-)  (intracellular)
   Genes: PANA_0719
   KEGG R05662, R06173